Fatty acid metabolism - Tetragenococcus osmophilus
KEGG pathway too01212
Organism: Tetragenococcus osmophilus (Prokaryotes > Bacteria > Bacilli > Tetragenococcus)
Genes are placed on KEGG's reference pathway by orthology. The organism may not use every step.
Class: Pathway map

[Fatty acid biosynthesis, elongation (module M00083, complete in this genome)]
Step 1: Acetyl-[acyl-carrier protein] + Malonyl-[acyl-carrier protein] => Acetoacetyl-[acp]. Acetyl-[acyl-carrier protein] + Malonyl-[acyl-carrier protein] <=> Acetoacetyl-[acp] + CO2 + Acyl-carrier protein (R04355, EC 2.3.1.179). Catalysed by 3-oxoacyl-[acyl-carrier-protein] synthase II: fabF (C7K38_08390).
Step 2: Acetoacetyl-[acp] => (3R)-3-Hydroxybutanoyl-[acyl-carrier protein]. (3R)-3-Hydroxybutanoyl-[acyl-carrier protein] + NADP+ <=> Acetoacetyl-[acp] + NADPH + H+ (R04533, EC 1.1.1.100). Catalysed by 3-oxoacyl-[acyl-carrier protein] reductase: fabG (C7K38_08385), C7K38_09375.
Step 3: (3R)-3-Hydroxybutanoyl-[acyl-carrier protein] => But-2-enoyl-[acyl-carrier protein]. (3R)-3-Hydroxybutanoyl-[acyl-carrier protein] <=> But-2-enoyl-[acyl-carrier protein] + H2O (R04428, EC 4.2.1.59). Catalysed by 3-hydroxyacyl-[acyl-carrier-protein] dehydratase: fabZ (C7K38_08400), fabZ (C7K38_09180).
Step 4: But-2-enoyl-[acyl-carrier protein] => Butyryl-[acp]. Butyryl-[acp] + NAD+ <=> But-2-enoyl-[acyl-carrier protein] + NADH + H+ (R04429, EC 1.3.1.9). Catalysed by enoyl-[acyl-carrier protein] reductase I: C7K38_09175. Alternatively: Butyryl-[acp] + NADP+ <=> But-2-enoyl-[acyl-carrier protein] + NADPH + H+ (R04430, EC 1.3.1.10). Catalysed by enoyl-[acyl-carrier protein] reductase I: C7K38_09175.
Step 5: Butyryl-[acp] + Malonyl-[acyl-carrier protein] => 3-Oxohexanoyl-[acp]. Butyryl-[acp] + Malonyl-[acyl-carrier protein] <=> 3-Oxohexanoyl-[acp] + CO2 + Acyl-carrier protein (R04952, EC 2.3.1.179). Catalysed by 3-oxoacyl-[acyl-carrier-protein] synthase II: fabF.
Step 6: 3-Oxohexanoyl-[acp] => (3R)-3-Hydroxyhexanoyl-[acyl-carrier protein]. (3R)-3-Hydroxyhexanoyl-[acyl-carrier protein] + NADP+ <=> 3-Oxohexanoyl-[acp] + NADPH + H+ (R04953, EC 1.1.1.100). Catalysed by 3-oxoacyl-[acyl-carrier protein] reductase: fabG, C7K38_09375.
Step 7: (3R)-3-Hydroxyhexanoyl-[acyl-carrier protein] => trans-Hex-2-enoyl-[acp]. (3R)-3-Hydroxyhexanoyl-[acyl-carrier protein] <=> trans-Hex-2-enoyl-[acp] + H2O (R04954, EC 4.2.1.59). Catalysed by 3-hydroxyacyl-[acyl-carrier-protein] dehydratase: fabZ.
Step 8: trans-Hex-2-enoyl-[acp] => Hexanoyl-[acp]. Hexanoyl-[acp] + NAD+ <=> trans-Hex-2-enoyl-[acp] + NADH + H+ (R04955, EC 1.3.1.9). Catalysed by enoyl-[acyl-carrier protein] reductase I: C7K38_09175. Alternatively: Hexanoyl-[acp] + NADP+ <=> trans-Hex-2-enoyl-[acp] + NADPH + H+ (R04956, EC 1.3.1.10). Catalysed by enoyl-[acyl-carrier protein] reductase I: C7K38_09175.
Step 9: Hexanoyl-[acp] + Malonyl-[acyl-carrier protein] => 3-Oxooctanoyl-[acp]. Hexanoyl-[acp] + Malonyl-[acyl-carrier protein] <=> 3-Oxooctanoyl-[acp] + CO2 + Acyl-carrier protein (R04957, EC 2.3.1.179). Catalysed by 3-oxoacyl-[acyl-carrier-protein] synthase II: fabF.
Step 10: 3-Oxooctanoyl-[acp] => (3R)-3-Hydroxyoctanoyl-[acyl-carrier protein]. (3R)-3-Hydroxyoctanoyl-[acyl-carrier protein] + NADP+ <=> 3-Oxooctanoyl-[acp] + NADPH + H+ (R04536, EC 1.1.1.100). Catalysed by 3-oxoacyl-[acyl-carrier protein] reductase: fabG, C7K38_09375.
Step 11: (3R)-3-Hydroxyoctanoyl-[acyl-carrier protein] => trans-Oct-2-enoyl-[acp]. (3R)-3-Hydroxyoctanoyl-[acyl-carrier protein] <=> trans-Oct-2-enoyl-[acp] + H2O (R04537, EC 4.2.1.59). Catalysed by 3-hydroxyacyl-[acyl-carrier-protein] dehydratase: fabZ.
Step 12: trans-Oct-2-enoyl-[acp] => Octanoyl-[acp]. Octanoyl-[acp] + NAD+ <=> trans-Oct-2-enoyl-[acp] + NADH + H+ (R04958, EC 1.3.1.9). Catalysed by enoyl-[acyl-carrier protein] reductase I: C7K38_09175. Alternatively: Octanoyl-[acp] + NADP+ <=> trans-Oct-2-enoyl-[acp] + NADPH + H+ (R04959, EC 1.3.1.10). Catalysed by enoyl-[acyl-carrier protein] reductase I: C7K38_09175.
Step 13: Octanoyl-[acp] + Malonyl-[acyl-carrier protein] => 3-Oxodecanoyl-[acp]. Octanoyl-[acp] + Malonyl-[acyl-carrier protein] <=> 3-Oxodecanoyl-[acp] + CO2 + Acyl-carrier protein (R04960, EC 2.3.1.179). Catalysed by 3-oxoacyl-[acyl-carrier-protein] synthase II: fabF.
Step 14: 3-Oxodecanoyl-[acp] => (3R)-3-Hydroxydecanoyl-[acyl-carrier protein]. (3R)-3-Hydroxydecanoyl-[acyl-carrier protein] + NADP+ <=> 3-Oxodecanoyl-[acp] + NADPH (R04534, EC 1.1.1.100). Catalysed by 3-oxoacyl-[acyl-carrier protein] reductase: fabG, C7K38_09375.
Step 15: (3R)-3-Hydroxydecanoyl-[acyl-carrier protein] => trans-Dec-2-enoyl-[acp]. (3R)-3-Hydroxydecanoyl-[acyl-carrier protein] <=> trans-Dec-2-enoyl-[acp] + H2O (R04535, EC 4.2.1.59). Catalysed by 3-hydroxyacyl-[acyl-carrier-protein] dehydratase: fabZ.
Step 16: trans-Dec-2-enoyl-[acp] => Decanoyl-[acp]. Decanoyl-[acp] + NAD+ <=> trans-Dec-2-enoyl-[acp] + NADH + H+ (R04961, EC 1.3.1.9). Catalysed by enoyl-[acyl-carrier protein] reductase I: C7K38_09175. Alternatively: Decanoyl-[acp] + NADP+ <=> trans-Dec-2-enoyl-[acp] + NADPH + H+ (R04962, EC 1.3.1.10). Catalysed by enoyl-[acyl-carrier protein] reductase I: C7K38_09175.
Step 17: Decanoyl-[acp] + Malonyl-[acyl-carrier protein] => 3-Oxododecanoyl-[acp]. Decanoyl-[acp] + Malonyl-[acyl-carrier protein] <=> 3-Oxododecanoyl-[acp] + CO2 + Acyl-carrier protein (R04963, EC 2.3.1.179). Catalysed by 3-oxoacyl-[acyl-carrier-protein] synthase II: fabF.
Step 18: 3-Oxododecanoyl-[acp] => (3R)-3-Hydroxydodecanoyl-[acyl-carrier protein]. (3R)-3-Hydroxydodecanoyl-[acyl-carrier protein] + NADP+ <=> 3-Oxododecanoyl-[acp] + NADPH + H+ (R04964, EC 1.1.1.100). Catalysed by 3-oxoacyl-[acyl-carrier protein] reductase: fabG, C7K38_09375.
Step 19: (3R)-3-Hydroxydodecanoyl-[acyl-carrier protein] => trans-Dodec-2-enoyl-[acp]. (3R)-3-Hydroxydodecanoyl-[acyl-carrier protein] <=> trans-Dodec-2-enoyl-[acp] + H2O (R04965, EC 4.2.1.59). Catalysed by 3-hydroxyacyl-[acyl-carrier-protein] dehydratase: fabZ.
Step 20: trans-Dodec-2-enoyl-[acp] => Dodecanoyl-[acyl-carrier protein]. Dodecanoyl-[acyl-carrier protein] + NAD+ <=> trans-Dodec-2-enoyl-[acp] + NADH + H+ (R04724, EC 1.3.1.9). Catalysed by enoyl-[acyl-carrier protein] reductase I: C7K38_09175. Alternatively: Dodecanoyl-[acyl-carrier protein] + NADP+ <=> trans-Dodec-2-enoyl-[acp] + NADPH + H+ (R04725, EC 1.3.1.10). Catalysed by enoyl-[acyl-carrier protein] reductase I: C7K38_09175.
Step 21: Dodecanoyl-[acyl-carrier protein] + Malonyl-[acyl-carrier protein] => 3-Oxotetradecanoyl-[acp]. Dodecanoyl-[acyl-carrier protein] + Malonyl-[acyl-carrier protein] <=> 3-Oxotetradecanoyl-[acp] + CO2 + Acyl-carrier protein (R04726, EC 2.3.1.179). Catalysed by 3-oxoacyl-[acyl-carrier-protein] synthase II: fabF.
Step 22: 3-Oxotetradecanoyl-[acp] => (3R)-3-Hydroxytetradecanoyl-[acyl-carrier protein]. (3R)-3-Hydroxytetradecanoyl-[acyl-carrier protein] + NADP+ <=> 3-Oxotetradecanoyl-[acp] + NADPH + H+ (R04566, EC 1.1.1.100). Catalysed by 3-oxoacyl-[acyl-carrier protein] reductase: fabG, C7K38_09375.
Step 23: (3R)-3-Hydroxytetradecanoyl-[acyl-carrier protein] => trans-Tetradec-2-enoyl-[acp]. (3R)-3-Hydroxytetradecanoyl-[acyl-carrier protein] <=> trans-Tetradec-2-enoyl-[acp] + H2O (R04568, EC 4.2.1.59). Catalysed by 3-hydroxyacyl-[acyl-carrier-protein] dehydratase: fabZ.
Step 24: trans-Tetradec-2-enoyl-[acp] => Tetradecanoyl-[acp]. Tetradecanoyl-[acp] + NAD+ <=> trans-Tetradec-2-enoyl-[acp] + NADH + H+ (R04966, EC 1.3.1.9). Catalysed by enoyl-[acyl-carrier protein] reductase I: C7K38_09175. Alternatively: Tetradecanoyl-[acp] + NADP+ <=> trans-Tetradec-2-enoyl-[acp] + NADPH + H+ (R04967, EC 1.3.1.10). Catalysed by enoyl-[acyl-carrier protein] reductase I: C7K38_09175.
Step 25: Tetradecanoyl-[acp] + Malonyl-[acyl-carrier protein] => 3-Oxohexadecanoyl-[acp]. Tetradecanoyl-[acp] + Malonyl-[acyl-carrier protein] <=> 3-Oxohexadecanoyl-[acp] + CO2 + Acyl-carrier protein (R04968, EC 2.3.1.179). Catalysed by 3-oxoacyl-[acyl-carrier-protein] synthase II: fabF.
Step 26: 3-Oxohexadecanoyl-[acp] => (3R)-3-Hydroxypalmitoyl-[acyl-carrier protein]. (3R)-3-Hydroxypalmitoyl-[acyl-carrier protein] + NADP+ <=> 3-Oxohexadecanoyl-[acp] + NADPH + H+ (R04543, EC 1.1.1.100). Catalysed by 3-oxoacyl-[acyl-carrier protein] reductase: fabG, C7K38_09375.
Step 27: (3R)-3-Hydroxypalmitoyl-[acyl-carrier protein] => trans-Hexadec-2-enoyl-[acp]. (3R)-3-Hydroxypalmitoyl-[acyl-carrier protein] <=> trans-Hexadec-2-enoyl-[acp] + H2O (R04544, EC 4.2.1.59). Catalysed by 3-hydroxyacyl-[acyl-carrier-protein] dehydratase: fabZ.
Step 28: trans-Hexadec-2-enoyl-[acp] => Hexadecanoyl-[acp]. Hexadecanoyl-[acp] + NAD+ <=> trans-Hexadec-2-enoyl-[acp] + NADH + H+ (R04969, EC 1.3.1.9). Catalysed by enoyl-[acyl-carrier protein] reductase I: C7K38_09175. Alternatively: Hexadecanoyl-[acp] + NADP+ <=> trans-Hexadec-2-enoyl-[acp] + NADPH + H+ (R04970, EC 1.3.1.10). Catalysed by enoyl-[acyl-carrier protein] reductase I: C7K38_09175.

[Fatty acid biosynthesis, initiation (module M00082, complete in this genome)]
Step 1: Acetyl-CoA => Malonyl-CoA. ATP + Acetyl-CoA + HCO3- <=> ADP + Orthophosphate + Malonyl-CoA (R00742, EC 6.4.1.2). Catalysed by acetyl-CoA carboxylase, biotin carboxylase subunit: C7K38_08405; acetyl-CoA carboxylase carboxyl transferase subunit alpha: C7K38_08415; acetyl-CoA carboxylase carboxyl transferase subunit beta: C7K38_08410; acetyl-CoA carboxylase biotin carboxyl carrier protein: accB (C7K38_08395).
Step 2: Malonyl-CoA => Malonyl-[acyl-carrier protein]. Malonyl-CoA + Acyl-carrier protein <=> CoA + Malonyl-[acyl-carrier protein] (R01626, EC 2.3.1.39). Catalysed by [acyl-carrier-protein] S-malonyltransferase: fabD (C7K38_08380).
Step 3: From the substrate of step 1: Acetyl-CoA => Acetyl-[acyl-carrier protein]. Reaction R01624. No gene is listed for this step.
Step 4: Acetyl-[acyl-carrier protein] + Malonyl-[acyl-carrier protein] => Acetoacetyl-[acp]. Reaction R04355 (fabF), as in step 1 of module M00083.
Alternative to steps 3-4: Acetyl-CoA + Malonyl-[acyl-carrier protein] => Acetoacetyl-[acp]. Acetyl-CoA + Malonyl-[acyl-carrier protein] <=> Acetoacetyl-[acp] + CoA + CO2 (R10707, EC 2.3.1.180). Catalysed by 3-oxoacyl-[acyl-carrier-protein] synthase III: C7K38_08370.

[Further reactions]
Hexadecanoyl-[acp] => 3-Oxostearoyl-[acp]. Hexadecanoyl-[acp] + Malonyl-[acyl-carrier protein] <=> 3-Oxostearoyl-[acp] + Acyl-carrier protein + CO2 (R07762, EC 2.3.1.179). Catalysed by 3-oxoacyl-[acyl-carrier-protein] synthase II: fabF.
3-Oxostearoyl-[acp] => (3R)-3-Hydroxyoctadecanoyl-[acyl-carrier protein]. 3-Oxostearoyl-[acp] + NADPH + H+ <=> (3R)-3-Hydroxyoctadecanoyl-[acyl-carrier protein] + NADP+ (R07763, EC 1.1.1.100). Catalysed by 3-oxoacyl-[acyl-carrier protein] reductase: fabG, C7K38_09375.
(3R)-3-Hydroxyoctadecanoyl-[acyl-carrier protein] => (2E)-Octadecenoyl-[acp]. (3R)-3-Hydroxyoctadecanoyl-[acyl-carrier protein] <=> (2E)-Octadecenoyl-[acp] + H2O (R07764, EC 2.3.1.-, 4.2.1.-). Catalysed by 3-hydroxyacyl-[acyl-carrier-protein] dehydratase: fabZ.
(2E)-Octadecenoyl-[acp] => Octadecanoyl-[acyl-carrier protein]. (2E)-Octadecenoyl-[acp] + NADH + H+ <=> Octadecanoyl-[acyl-carrier protein] + NAD+ (R07765, EC 1.3.1.9). Catalysed by enoyl-[acyl-carrier protein] reductase I: C7K38_09175.

[Modules complete in this genome]
Fatty acid biosynthesis, initiation (M00082)
Fatty acid biosynthesis, elongation (M00083)
